model_spneumoniaeR6 (BioSystemsUM/BioISO): Nicotinate and nicotinamide metabolism
Organism: an organism or community that the file does not name
9 reactions and 7 genes.

1. ATP+NAD+=>ADP+NADP+ (R00104_C3_cytop), EC 2.7.1.23
   ATP + NAD+ => NADP+ + ADP  (cytoplasmic)
   Genes: ppnK
   KEGG R00104

2. ATP+NicotinamideD-ribonucleotide+H+=>Diphosphate+NAD+ (R00137_C3_cytop), EC 2.7.7.1, 2.7.7.18
   Nicotinamide D-ribonucleotide + H+ + ATP => Diphosphate + NAD+  (cytoplasmic)
   Genes: nadD
   KEGG R00137

3. NicotinamideD-ribonucleotide+H2O+H+<=>Nicotinamide-beta-riboside+Orthophosphate (R02323_C3_cytop), EC 3.1.3.5
   H2O + Nicotinamide D-ribonucleotide + H+ <=> Nicotinamide-beta-riboside + Orthophosphate  (cytoplasmic)
   Genes: spr1057
   KEGG R02323

4. Nicotinamide-beta-riboside+Orthophosphate<=>Nicotinamide+alpha-D-Ribose1-phosphate+H+ (R02294_C3_cytop), EC 2.4.2.1
   Nicotinamide-beta-riboside + Orthophosphate <=> H+ + alpha-D-Ribose 1-phosphate + Nicotinamide  (cytoplasmic)
   Genes: pnp or deoD
   KEGG R02294

5. NicotinateD-ribonucleoside+Orthophosphate<=>Nicotinate+alpha-D-Ribose1-phosphate+H+ (R02295_C3_cytop), EC 2.4.2.1
   Nicotinate D-ribonucleoside + Orthophosphate <=> Nicotinate + H+ + alpha-D-Ribose 1-phosphate  (cytoplasmic)
   Genes: pnp or deoD
   KEGG R02295

6. Nicotinate+5-Phospho-alpha-D-ribose1-diphosphate+H+=>NicotinateD-ribonucleotide+Diphosphate (R01724_C3_cytop), EC 2.4.2.11
   5-Phospho-alpha-D-ribose 1-diphosphate + Nicotinate + H+ => Nicotinate D-ribonucleotide + Diphosphate  (cytoplasmic)
   Genes: spr1277
   KEGG R01724

7. ATP+NicotinateD-ribonucleotide=>Diphosphate+Deamino-NAD+ (R03005_C3_cytop), EC 2.7.7.1, 2.7.7.18
   ATP + Nicotinate D-ribonucleotide => Deamino-NAD+ + Diphosphate  (cytoplasmic)
   Genes: nadD
   KEGG R03005

8. ATP+Deamino-NAD++NH3=>AMP+Diphosphate+NAD+ (R00189_C3_cytop), EC 6.3.1.5, 6.3.5.1
   NH3 + Deamino-NAD+ + ATP => AMP + Diphosphate + NAD+  (cytoplasmic)
   Genes: nadE
   KEGG R00189

9. NicotinateD-ribonucleotide+H2O=>NicotinateD-ribonucleoside+Orthophosphate (R03346_C3_cytop), EC 3.1.3.5
   H2O + Nicotinate D-ribonucleotide => Nicotinate D-ribonucleoside + Orthophosphate  (cytoplasmic)
   Genes: spr1057
   KEGG R03346

Genes: pnp, deoD, ppnK, nadE, spr1277, nadD, spr1057